Model Exported from COBRA Toolbox (emilpaulitz/PCM): MetaCyc:Calvin-Benson-Bassham cycle
Organism: Arabidopsis thaliana
11 reactions and 72 genes.

- H2O, water + Fructose 1,6-bisphosphate → Orthophosphate + 2 H+, proton + D-Fructose 6-phosphate in the chloroplast. D-Fructose-1,6-bisphosphate 1-phosphohydrolase (EC 3.1.3.11), encoded by CFC21_051740 or CFC21_058093 or CFC21_062163 or lcl_CM022221.1_prot_KAF7049578.1_2754.
- NADPH + H+, proton + 3-Phospho-D-glyceroyl phosphate → NADP+ + Orthophosphate + Glyceraldehyde 3-phosphate in the chloroplast. D-glyceraldehyde-3-phosphate:NADP+ oxidoreductase (phosphorylating) (EC 1.2.1.13, 1.2.1.59), encoded by ((lcl_CM022214.1_prot_KAF7002305.1_4291 or lcl_CM022214.1_prot_KAF7002306.1_4292 or lcl_CM022215.1_prot_KAF7009492.1_4292 or lcl_CM022216.1_prot_KAF7016804.1_4144) and (lcl_CM022221.1_prot_KAF7050882.1_4088 or lcl_CM022223.1_prot_KAF7062127.1_5972)) or ((lcl_CM022221.1_prot_KAF7050882.1_4088 or lcl_CM022223.1_prot_KAF7062127.1_5972) and (lcl_CM022214.1_prot_KAF7002305.1_4291 or lcl_CM022214.1_prot_KAF7002306.1_4292 or lcl_CM022215.1_prot_KAF7009492.1_4292 or lcl_CM022216.1_prot_KAF7016804.1_4144)).
- Glyceraldehyde 3-phosphate ⇌ Dihydroxyacetone phosphate in the chloroplast. D-glyceraldehyde-3-phosphate aldose-ketose-isomerase (EC 5.3.1.1), encoded by CFC21_067001 or CFC21_072824 or CFC21_078832 or lcl_CM022223.1_prot_KAF7060194.1_3962 or lcl_CM022224.1_prot_KAF7066900.1_4145 or lcl_CM022224.1_prot_KAF7066901.1_4146 or lcl_CM022225.1_prot_KAF7073911.1_4326.
- Fructose 1,6-bisphosphate ⇌ 4 H+, proton + Dihydroxyacetone phosphate + Glyceraldehyde 3-phosphate in the chloroplast. D-fructose-1,6-bisphosphate D-glyceraldehyde-3-phosphate-lyase (glycerone-phosphate-forming) (EC 4.1.2.13), encoded by CFC21_033444 or CFC21_039091 or CFC21_045402 or CFC21_052850 or CFC21_061039 or CFC21_064851 or CFC21_070657 or CFC21_076677 or lcl_CM022217.1_prot_KAF7020328.1_266 or lcl_CM022218.1_prot_KAF7027021.1_426 or lcl_CM022219.1_prot_KAF7034379.1_301 or lcl_CM022220.1_prot_KAF7043510.1_2654 or lcl_CM022222.1_prot_KAF7053040.1_1299 or lcl_CM022223.1_prot_KAF7057634.1_1340 or lcl_CM022224.1_prot_KAF7064309.1_1473 or lcl_CM022225.1_prot_KAF7071313.1_1642.
- D-Fructose 6-phosphate + Glyceraldehyde 3-phosphate ⇌ 2 H+, proton + Xylulose 5-phosphate + Erythrose 4-phosphate in the chloroplast. D-Fructose 6-phosphate:D-glyceraldehyde-3-phosphate glycolaldehyde transferase (EC 2.2.1.1), encoded by CFC21_015108 or CFC21_015111 or CFC21_021391 or CFC21_027721 or CFC21_107034 or lcl_CM022220.1_prot_KAF7045923.1_5145 or lcl_CM022229.1_prot_KAF7093263.1_847 or lcl_CM022229.1_prot_KAF7093264.1_846 or lcl_CM022231.1_prot_KAF7106293.1_818.
- Ribulose 5-phosphate ⇌ Xylulose 5-phosphate in the chloroplast. D-Ribulose-5-phosphate 3-epimerase (EC 5.1.3.1), encoded by CFC21_050973 or CFC21_062893 or lcl_CM022220.1_prot_KAF7041145.1_222 or lcl_CM022221.1_prot_KAF7050434.1_3624 or lcl_CM022222.1_prot_KAF7055354.1_3707.
- Sedoheptulose 1,7-bisphosphate ⇌ Dihydroxyacetone phosphate + Erythrose 4-phosphate in the chloroplast. sedoheptulose 1,7-bisphosphate D-glyceraldehyde-3-phosphate-lyase (EC 4.1.2.13), encoded by CFC21_033444 or CFC21_039091 or CFC21_045402 or CFC21_052850 or CFC21_061039 or CFC21_064851 or CFC21_070657 or CFC21_076677 or lcl_CM022217.1_prot_KAF7020328.1_266 or lcl_CM022218.1_prot_KAF7027021.1_426 or lcl_CM022219.1_prot_KAF7034379.1_301 or lcl_CM022220.1_prot_KAF7043510.1_2654 or lcl_CM022222.1_prot_KAF7053040.1_1299 or lcl_CM022223.1_prot_KAF7057634.1_1340 or lcl_CM022224.1_prot_KAF7064309.1_1473 or lcl_CM022225.1_prot_KAF7071313.1_1642.
- H2O, water + Sedoheptulose 1,7-bisphosphate → Orthophosphate + Sedoheptulose 7-phosphate in the chloroplast. Sedoheptulose 1,7-bisphosphate 1-phosphohydrolase (EC 3.1.3.11, 3.1.3.37), encoded by lcl_CM022218.1_prot_KAF7031627.1_5206 or lcl_CM022219.1_prot_KAF7038630.1_4693 or lcl_CM022219.1_prot_KAF7038631.1_4694.
- Adenosine 5-triphosphate + Ribulose 5-phosphate → Adenosine 5-diphosphate + H+, proton + Ribulose 1,5-bisphosphate in the chloroplast. Ru5P kinase (EC 2.7.1.19), encoded by CFC21_084074 or CFC21_088833 or lcl_CM022226.1_prot_KAF7079911.1_3318 or lcl_CM022227.1_prot_KAF7085396.1_3768.
- Adenosine 5-triphosphate + 3-Phosphoglycerate ⇌ Adenosine 5-diphosphate + 3-Phospho-D-glyceroyl phosphate in the chloroplast. ATP:3-phospho-D-glycerate 1-phosphotransferase (EC 2.7.2.3), encoded by CFC21_003209 or CFC21_012888 or lcl_CM022211.1_prot_KAF6985326.1_3911 or lcl_CM022211.1_prot_KAF6985327.1_3912 or lcl_CM022212.1_prot_KAF6990830.1_4041 or lcl_CM022213.1_prot_KAF6996562.1_4053 or lcl_CM022213.1_prot_KAF6996563.1_4054 or lcl_CM022226.1_prot_KAF7078569.1_1923 or lcl_CM022227.1_prot_KAF7084073.1_2379 or lcl_CM022228.1_prot_KAF7089198.1_1798 or lcl_CM022228.1_prot_KAF7089199.1_1797.
- H2O, water + CO2, carbon dioxide + Ribulose 1,5-bisphosphate → 2 H+, proton + 2 3-Phosphoglycerate + rubisco carboxylation/oxygenation constraint in the chloroplast. RuBisCO (EC 4.1.1.39), encoded by ((lcl_CM022225.1_prot_KAF7069867.1_120 or lcl_CM022225.1_prot_KAF7074983.1_5435 or rbcL_GeneID:803091_ribulose) and RBCS1A [At1g67090]) or ((lcl_CM022225.1_prot_KAF7069867.1_120 or lcl_CM022225.1_prot_KAF7074983.1_5435 or rbcL_GeneID:803091_ribulose) and RBCS3B [At5g38410]) or ((lcl_CM022225.1_prot_KAF7069867.1_120 or lcl_CM022225.1_prot_KAF7074983.1_5435 or rbcL_GeneID:803091_ribulose) and RBCS2B [At5g38420]) or ((lcl_CM022225.1_prot_KAF7069867.1_120 or lcl_CM022225.1_prot_KAF7074983.1_5435 or rbcL_GeneID:803091_ribulose) and RBCS1B [At5g38430]).

Genes: CFC21_051740, CFC21_058093, CFC21_062163, lcl_CM022221.1_prot_KAF7049578.1_2754, CFC21_067001, CFC21_072824, CFC21_078832, lcl_CM022223.1_prot_KAF7060194.1_3962, lcl_CM022224.1_prot_KAF7066900.1_4145, lcl_CM022224.1_prot_KAF7066901.1_4146, lcl_CM022225.1_prot_KAF7073911.1_4326, lcl_CM022214.1_prot_KAF7002305.1_4291, lcl_CM022214.1_prot_KAF7002306.1_4292, lcl_CM022215.1_prot_KAF7009492.1_4292, lcl_CM022216.1_prot_KAF7016804.1_4144, lcl_CM022221.1_prot_KAF7050882.1_4088, lcl_CM022223.1_prot_KAF7062127.1_5972, CFC21_015108, CFC21_015111, CFC21_021391, CFC21_027721, CFC21_107034, lcl_CM022220.1_prot_KAF7045923.1_5145, lcl_CM022229.1_prot_KAF7093263.1_847, lcl_CM022229.1_prot_KAF7093264.1_846, lcl_CM022231.1_prot_KAF7106293.1_818, CFC21_033444, CFC21_039091, CFC21_045402, CFC21_052850, CFC21_061039, CFC21_064851, CFC21_070657, CFC21_076677, lcl_CM022217.1_prot_KAF7020328.1_266, lcl_CM022218.1_prot_KAF7027021.1_426, lcl_CM022219.1_prot_KAF7034379.1_301, lcl_CM022220.1_prot_KAF7043510.1_2654, lcl_CM022222.1_prot_KAF7053040.1_1299, lcl_CM022223.1_prot_KAF7057634.1_1340, lcl_CM022224.1_prot_KAF7064309.1_1473, lcl_CM022225.1_prot_KAF7071313.1_1642, CFC21_003209, CFC21_012888, lcl_CM022211.1_prot_KAF6985326.1_3911, lcl_CM022211.1_prot_KAF6985327.1_3912, lcl_CM022212.1_prot_KAF6990830.1_4041, lcl_CM022213.1_prot_KAF6996562.1_4053, lcl_CM022213.1_prot_KAF6996563.1_4054, lcl_CM022226.1_prot_KAF7078569.1_1923, lcl_CM022227.1_prot_KAF7084073.1_2379, lcl_CM022228.1_prot_KAF7089198.1_1798, lcl_CM022228.1_prot_KAF7089199.1_1797, CFC21_050973, CFC21_062893, lcl_CM022220.1_prot_KAF7041145.1_222, lcl_CM022221.1_prot_KAF7050434.1_3624, lcl_CM022222.1_prot_KAF7055354.1_3707, lcl_CM022218.1_prot_KAF7031627.1_5206, lcl_CM022219.1_prot_KAF7038630.1_4693, lcl_CM022219.1_prot_KAF7038631.1_4694, lcl_CM022225.1_prot_KAF7069867.1_120, lcl_CM022225.1_prot_KAF7074983.1_5435, rbcL_GeneID:803091_ribulose, RBCS1A, RBCS3B, RBCS2B, RBCS1B, CFC21_084074, CFC21_088833, lcl_CM022226.1_prot_KAF7079911.1_3318, lcl_CM022227.1_prot_KAF7085396.1_3768